GCA_000828055.2 (dienerlab/2026_strain_course): autoinducer AI-2 biosynthesis I
Organism: an organism or community that the file does not name
6 reactions and 2 genes.

1. S-Adenosyl-L-homocysteine homocysteinylribohydrolase, EC 3.2.2.9
   H2O + S-Adenosyl-homocysteine <-> Adenine + S-Ribosylhomocysteine  (cytosol)
   Genes: CP010523_2_4199

2. Methylthioadenosine methylthioribohydrolase, EC 3.2.2.9
   H2O + 5-Methylthioadenosine <-> Adenine + 5-Methylthio-D-ribose  (cytosol)
   Genes: CP010523_2_4199

3. 5'-deoxyadenosine nuclosidase, EC 3.2.2.9
   H2O + 5'-Deoxyadenosine <-> Adenine + 5'-deoxyribose  (cytosol)
   Genes: CP010523_2_4199

4. 5'-deoxyadenosine nuclosidase, EC 3.2.2.9
   H2O + 5'-Deoxyadenosine <-> Adenine + 5-Deoxy-D-ribose  (cytosol)
   Genes: CP010523_2_4199

5. S-(5-deoxy-D-ribos-5-yl)-L-homocysteine homocysteine-lyase, EC 4.4.1.21
   H2O + S-Ribosylhomocysteine <-> Homocysteine + D-Ribose  (cytosol)
   Genes: CP010523_2_1079

6. S-ribosylhomocysteine lyase, EC 4.4.1.21
   S-Ribosylhomocysteine <-> Homocysteine + 4-5-dihydroxy-2-3-pentanedione  (cytosol)
   Genes: CP010523_2_1079

Genes: CP010523_2_4199, CP010523_2_1079